One subsystem of AGORA2 Bifidobacterium bifidum LMG 13195, a genome-scale metabolic model of Bifidobacterium bifidum LMG 13195, version 2.01: 7 reactions and 5 genes.

1. ATP:1D-Myo-Inositol-1, 3, 4-Trisphosphate 5-Phosphotransferase, EC 2.7.1.159
   ATP + 1D-myo-inositol 1,3,4-trisphosphate(6-) -> ADP + H+ + 1D-myo-inositol 1,3,4,5-tetrakisphosphate(8-)  (cytosol)
   Genes: LMG13195_RS07915

2. Inositol-1, 3, 4-Trisphosphate 6-Kinase, EC 2.7.1.134
   ATP + 1D-myo-inositol 1,3,4-trisphosphate(6-) -> ADP + H+ + myo-inositol 1,3,4,6-tetrakisphosphate(8-)  (cytosol)
   Genes: LMG13195_RS07915

3. Myo-Inositol 1-Phosphatase, EC 3.1.3.25
   H2O + 1D-myo-inositol 1-phosphate(2-) -> myo-inositol + phosphate  (cytosol)
   Genes: LMG13195_RS05775

4. inositol 2 dehydrogenase, EC 1.1.1.18
   myo-inositol + NAD+ -> 2-Inosose + H+ + NADH  (cytosol)
   Genes: WP_003816252.1 or LMG13195_RS00265

5. Myo-Inositol 3-Phosphatase, EC 3.1.3.25
   H2O + 1D-myo-inositol 3-phosphate(2-) -> myo-inositol + phosphate  (cytosol)
   Genes: LMG13195_RS05775

6. Myo-Inositol 4-Phosphatase, EC 3.1.3.25
   H2O + 1D-myo-inositol 4-phosphate(2-) -> myo-inositol + phosphate  (cytosol)
   Genes: LMG13195_RS05775

7. myo-Inositol-hexakisphosphate 6-phosphohydrolase
   H2O + myo-inositol hexakisphosphate(12-) <-> myo-inositol 1,3,4,5,6-pentakisphosphate(10-) + phosphate  (cytosol)
   Genes: LMG13195_RS05760

Subsystem: Inositol phosphate metabolism